Fructose and mannose metabolism in Fructilactobacillus fructivorans
Subsystem of Lactobacillus fructivorans strain ATCC 27394 (Tjmoutinho/Lactobacillus), a genome-scale metabolic model of Fructilactobacillus fructivorans. It holds 6 reactions and 7 genes.
The model file names no subsystems; reactions are grouped by the subsystem or pathway that their identifiers have in BiGG, VMH, KEGG or MetaCyc, so a group may be only a fragment of its pathway.

1. D-Glucitol:NAD+ 2-oxidoreductase, EC 1.1.1.124, 1.1.1.138, 1.1.1.14
   NAD + Sorbitol ⇌ NADH + H+ + D-Fructose  (cytosol)
   Genes: 1614_._11_._peg_._1198 or 1614_._11_._peg_._835

2. ATP:D-fructose 1-phosphotransferase, EC 2.7.1.3
   ATP + D-Fructose ⇌ ADP + H+ + D-fructose-1-phosphate  (cytosol)
   Genes: 1614_._11_._peg_._1376

3. ATP:D-fructose-1-phosphate 6-phosphotransferase, EC 2.7.1.56
   ATP + D-fructose-1-phosphate ⇌ ADP + H+ + D-fructose-1,6-bisphosphate  (cytosol)
   Genes: 1614_._11_._peg_._721

4. D-Fructose 1-phosphate D-glyceraldehyde-3-phosphate-lyase, EC 4.1.2.13
   D-fructose-1-phosphate ⇌ Glycerone-phosphate + D-Glyceraldehyde  (cytosol)
   Genes: 1614_._11_._peg_._1307

5. L-Rhamnulose-1-phosphate lactaldehyde-lyase, EC 4.1.2.19
   L-Rhamnulose 1-phosphate ⇌ Glycerone-phosphate + L-Lactaldehyde  (cytosol)
   Genes: 1614_._11_._peg_._1160

6. ATP:D-glyceraldehyde 3-phosphotransferase, EC 2.7.1.28
   ATP + D-Glyceraldehyde ⇌ ADP + H+ + Glyceraldehyde3-phosphate  (cytosol)
   Genes: 1614_._11_._peg_._694